One subsystem of Path2Models BMID000000141444, a genome-scale metabolic model of Bacteroides fragilis (strain ATCC 25285 / NCTC 9343): 5 reactions and 15 genes.
The model assigns no subsystems; reactions are grouped by the KEGG pathway of their KEGG reaction, so a group may be only a fragment of its pathway. Arrows are two-way because the pipeline did not curate directions.

1. Digalactosylceramide galactohydrolase, EC 3.2.1.22
   H2O + lactosyl-N-acylsphingosine <-> D-galactosyl-N-acylsphingosine + D-galactopyranose  (intracellular)
   Genes: BF0233 or BF0498 or BF1418 or BF4189
   KEGG R04019, R06094

2. Acylneuraminyl hydrolase, EC 3.2.1.18
   H2O + GM4 <-> H(+) + N-acetylneuraminate + D-galactosyl-N-acylsphingosine  (intracellular)
   Genes: BF1806 or BF3709 or BF4051
   KEGG R04018, R06147

3. Sulfatide sulfohydrolase, EC 3.1.6.1, 3.1.6.8
   2 H(+) + D-galactosyl-N-acylsphingosine + sulfate <-> galactosylceramide sulfate + H2O  (intracellular)
   Genes: BF0016
   KEGG R04856, R06280

4. R06099, EC 3.2.1.23
   H2O + lactosyl-N-acylsphingosine <-> beta-D-glucosyl-(1<->1)-ceramide + D-galactopyranose  (intracellular)
   Genes: BF0029 or BF0157 or BF0851 or BF1672 or BF1815 or BF3084 or BF3205
   KEGG R03355, R06099

5. UDP-galactose:beta-D-glucosyl-(1<->1)-ceramide beta-1,4-galactosyltransferase, EC 2.4.1.274, 2.4.1.275
   H(+) + UDP + lactosyl-N-acylsphingosine <-> beta-D-glucosyl-(1<->1)-ceramide + UDP-alpha-D-galactose  (intracellular)
   Genes: BF0029 or BF0157 or BF0851 or BF1672 or BF1815 or BF3084 or BF3205
   KEGG R03354, R06276

Subsystem: Sphingolipid metabolism